Organism: Saccharomyces cerevisiae S288C
Source: YMDB

Reactions of these enzymes among the pathway's metabolites:
1. PA(10:0/10:0) + Hydrogen Ion + Cytidine triphosphate => Pyrophosphate + CDP-DG(10:0/10:0); enzyme: Phosphatidate cytidylyltransferase (CDS1), Phosphatidate cytidylyltransferase, mitochondrial (TAM41)
2. CDP-DG(10:0/10:0) + Glycerol 3-phosphate => PGP(10:0/10:0) + hydron + Cytidine monophosphate; enzyme: CDP-diacylglycerol--glycerol-3-phosphate 3-phosphatidyltransferase (PGS1)
3. PGP(10:0/10:0) + water => phosphate + PG(10:0/10:0); enzyme: Phosphatidylglycerophosphatase GEP4, mitochondrial (GEP4)
4. PG(10:0/10:0) + CDP-DG(18:1(11Z)/28:1(11Z)) => Cytidine monophosphate + Hydrogen Ion + CL(10:0/10:0/18:1(11Z)/28:1(11Z)); enzyme: Cardiolipin synthase (CRD1)
5. CL(10:0/10:0/18:1(11Z)/28:1(11Z)) => 1-MLCL(0:0/16:0/16:0/16:0); enzyme: Cld1p (N1P9W4)
6. 2-MLCL(16:0/16:0/16:0/0:0) => CL(10:0/10:0/18:1(11Z)/28:1(11Z)); enzyme: Taz1p (N1NWI7)

Proteins:
Probable 1-acyl-sn-glycerol-3-phosphate acyltransferase (SLC1, YDL052C, P33333); Glycerol-3-phosphate O-acyltransferase 1 (GPT1, YBL011W, P32784); Glycerol-3-phosphate O-acyltransferase 2 (GPT2, YKR067W, P36148); Lysophospholipid acyltransferase (ALE1, YOR175C, Q08548); CDP-diacylglycerol--glycerol-3-phosphate 3-phosphatidyltransferase (PGS1, YCL004W, P25578); Phosphatidate cytidylyltransferase (CDS1, YBR029C, P38221); Cardiolipin synthase (CRD1, YDL142C, Q07560); Lipase 5 (TGL5, YOR081C, Q12043); Lipase 4 (TGL4, YKR089C, P36165); Phosphatidylglycerophosphatase GEP4, mitochondrial (GEP4, YHR100C, P38812); Taz1p (N1NWI7); Cld1p (N1P9W4); Mitochondrial distribution and morphology protein 35 (MDM35, YKL053C-A, O60200); Mitochondrial distribution and morphology protein 10 (MDM10, YAL010C, P18409); Maintenance of mitochondrial morphology protein 1 (MMM1, YLL006W, P41800); Mitochondrial distribution and morphology protein 34 (MDM34, YGL219C, P53083); Phosphatidate cytidylyltransferase, mitochondrial (TAM41, YGR046W, P53230); Protein UPS1, mitochondrial (UPS1, YLR193C, Q05776); Lysophosphatidic acid:oleoyl-CoA acyltransferase 1 (LOA1, YPR139C, Q06508); Mitochondrial distribution and morphology protein 12 (MDM12, YOL009C, Q92328)

Metabolites:
Coenzyme A; Glycerol 3-phosphate; Pyrophosphate; LPA(16:0/0:0); Cytidine triphosphate; Palmityl-CoA; Dihydroxyacetone phosphate; Cytidine monophosphate; NADPH; NADP; hexadec-2-enoyl-CoA; palmitoyl-CoA; hydron; water; phosphate; PA(16:0/16:1(9Z)); CL(10:0/10:0/18:1(11Z)/28:1(11Z)); 1-MLCL(0:0/16:0/16:0/16:0); 2-MLCL(16:0/16:0/16:0/0:0); CDP-DG(10:0/10:0); CDP-DG(18:1(11Z)/28:1(11Z)); PA(10:0/10:0); Glycerone phosphate; PG(10:0/10:0); PGP(10:0/10:0)

Pathway: Cardiolipin Biosynthesis CL(10:0/10:0/18:1(11Z)/28:1(11Z)) (PW003605)